One subsystem of AGORA2 Yersinia pseudotuberculosis PB1, a genome-scale metabolic model of Yersinia pseudotuberculosis PB1, version 2.01: 11 reactions and 19 genes.

reaction | equation | compartment | EC | gene rule | PMID
2-Hydroxybutyrate:NAD+ Oxidoreductase | 2-Hydroxybutyrate + NAD+ ⇌ 2-Oxobutanoate + H+ + NADH | cytosol | 1.1.1.27 | BZ16_RS05575 | -
2-Oxobutanoate formate lyase | 2-Oxobutanoate + CoA → Formate + Propanoyl-CoA | cytosol | 2.3.1.54 | BZ16_RS04670 | -
2-Methylcitrate Synthase | H2O + Oxaloacetate + Propanoyl-CoA → 2-methylcitrate(3-) + CoA + H+ | cytosol | 2.3.3.5 | BZ16_RS16290 | -
Phosphate acetyltransferase | phosphate + Propanoyl-CoA → CoA + Propanoyl phosphate | cytosol | 2.3.1.8 | BZ16_RS10505 or pta | -
Propionate kinase | ADP + Propanoyl phosphate ⇌ ATP + Propionate | cytosol | 2.7.2.1 | BZ16_RS10500 or ackA | -
Acetate Coenzyme A Ligase (ADP-Forming) | ATP + CoA + Propionate → ADP + phosphate + Propanoyl-CoA | cytosol | 6.2.1.13 | unknown gene and (acs or BZ16_RS19835) | -
S 2 Methyl 3 oxopropanoyl CoA pyruvate carboxyltransferase | (S)-methylmalonyl-CoA(5-) + Pyruvate ⇌ Oxaloacetate + Propanoyl-CoA | cytosol | - | BZ16_RS15675 or WP_011193148.1 | -
Malonyl CoA pyruvate carboxytransferase | Malonyl-CoA + Pyruvate ⇌ Acetyl-CoA + Oxaloacetate | cytosol | - | WP_011193148.1 or BZ16_RS15675 | -
3-Hydroxypropionate Dehydrogenase | 3-hydroxypropionate + NAD+ ⇌ H+ + 3-oxopropanoate + NADH | cytosol | 1.1.1.59 | BZ16_RS08380 or BZ16_RS08395 | -
3-Oxopropanoate:NADP+ oxidoreductase (decarboxylating, CoA-acetylating) | CoA + 3-oxopropanoate + NADP+ ⇌ H+ + Malonyl-CoA + NADPH | cytosol | - | BZ16_RS17045 or asd or EL213_RS06985 | -
Acetoacetyl Coenzyme A:Acetate Coa-Transferase | Acetoacetate + ATP + CoA → Acetoacetyl-CoA + AMP + Diphosphate | cytosol | 6.2.1.16 | (fadD or BZ16_RS07680 or BZ16_RS00580) and unknown gene | -

Subsystem: Propanoate metabolism